A KEGG organism pathway
Organism: Parus major (Great Tit) (Eukaryotes > Animals > Birds > Passeriformes) (part 1 of 13)
Projected from a reference pathway through KEGG orthologs, so not all of it need apply to this organism.

Reaction sequence 1:
1) Acetyl-[acyl-carrier protein] + Malonyl-[acyl-carrier protein] <=> Acetoacetyl-[acp]. Acetyl-[acyl-carrier protein] + Malonyl-[acyl-carrier protein] <=> Acetoacetyl-[acp] + CO2 + Acyl-carrier protein (R04355, EC 2.3.1.179, 2.3.1.85). Catalysed by fatty acid synthase, animal type: FASN (107212310); 3-oxoacyl-[acyl-carrier-protein] synthase II: OXSM (107213967).
2) Acetoacetyl-[acp] <=> (3R)-3-Hydroxybutanoyl-[acyl-carrier protein]. (3R)-3-Hydroxybutanoyl-[acyl-carrier protein] + NADP+ <=> Acetoacetyl-[acp] + NADPH + H+ (R04533, EC 2.3.1.85, 1.1.1.-). Catalysed by fatty acid synthase, animal type: FASN; carbonyl reductase 4 / 3-oxoacyl-[acyl-carrier protein] reductase beta subunit: CBR4 (107203494).
3) (3R)-3-Hydroxybutanoyl-[acyl-carrier protein] <=> But-2-enoyl-[acyl-carrier protein]. (3R)-3-Hydroxybutanoyl-[acyl-carrier protein] <=> But-2-enoyl-[acyl-carrier protein] + H2O (R04428, EC 2.3.1.85, 4.2.1.-). Catalysed by fatty acid synthase, animal type: FASN; 3-hydroxyacyl-thioester dehydratase, animal type: HTD2 (117243655).
4) But-2-enoyl-[acyl-carrier protein] <=> Butyryl-[acp]. Butyryl-[acp] + NADP+ <=> But-2-enoyl-[acyl-carrier protein] + NADPH + H+ (R04430, EC 2.3.1.85, 1.3.1.-). Catalysed by fatty acid synthase, animal type: FASN; mitochondrial enoyl-[acyl-carrier protein] reductase / trans-2-enoyl-CoA reductase: MECR (107214176).
5) Butyryl-[acp] + Malonyl-[acyl-carrier protein] <=> 3-Oxohexanoyl-[acp]. Butyryl-[acp] + Malonyl-[acyl-carrier protein] <=> 3-Oxohexanoyl-[acp] + CO2 + Acyl-carrier protein (R04952, EC 2.3.1.179, 2.3.1.85). Catalysed by fatty acid synthase, animal type: FASN; 3-oxoacyl-[acyl-carrier-protein] synthase II: OXSM.
6) 3-Oxohexanoyl-[acp] <=> (3R)-3-Hydroxyhexanoyl-[acyl-carrier protein]. (3R)-3-Hydroxyhexanoyl-[acyl-carrier protein] + NADP+ <=> 3-Oxohexanoyl-[acp] + NADPH + H+ (R04953, EC 2.3.1.85, 1.1.1.-). Catalysed by fatty acid synthase, animal type: FASN; carbonyl reductase 4 / 3-oxoacyl-[acyl-carrier protein] reductase beta subunit: CBR4.
7) (3R)-3-Hydroxyhexanoyl-[acyl-carrier protein] <=> trans-Hex-2-enoyl-[acp]. (3R)-3-Hydroxyhexanoyl-[acyl-carrier protein] <=> trans-Hex-2-enoyl-[acp] + H2O (R04954, EC 2.3.1.85, 4.2.1.-). Catalysed by fatty acid synthase, animal type: FASN; 3-hydroxyacyl-thioester dehydratase, animal type: HTD2.
8) trans-Hex-2-enoyl-[acp] <=> Hexanoyl-[acp]. Hexanoyl-[acp] + NADP+ <=> trans-Hex-2-enoyl-[acp] + NADPH + H+ (R04956, EC 2.3.1.85, 1.3.1.-). Catalysed by fatty acid synthase, animal type: FASN; mitochondrial enoyl-[acyl-carrier protein] reductase / trans-2-enoyl-CoA reductase: MECR.
9) Hexanoyl-[acp] + Malonyl-[acyl-carrier protein] <=> 3-Oxooctanoyl-[acp]. Hexanoyl-[acp] + Malonyl-[acyl-carrier protein] <=> 3-Oxooctanoyl-[acp] + CO2 + Acyl-carrier protein (R04957, EC 2.3.1.179, 2.3.1.85). Catalysed by fatty acid synthase, animal type: FASN; 3-oxoacyl-[acyl-carrier-protein] synthase II: OXSM.
10) 3-Oxooctanoyl-[acp] <=> (3R)-3-Hydroxyoctanoyl-[acyl-carrier protein]. (3R)-3-Hydroxyoctanoyl-[acyl-carrier protein] + NADP+ <=> 3-Oxooctanoyl-[acp] + NADPH + H+ (R04536, EC 2.3.1.85, 1.1.1.-). Catalysed by fatty acid synthase, animal type: FASN; carbonyl reductase 4 / 3-oxoacyl-[acyl-carrier protein] reductase beta subunit: CBR4.
11) (3R)-3-Hydroxyoctanoyl-[acyl-carrier protein] <=> trans-Oct-2-enoyl-[acp]. (3R)-3-Hydroxyoctanoyl-[acyl-carrier protein] <=> trans-Oct-2-enoyl-[acp] + H2O (R04537, EC 2.3.1.85, 4.2.1.-). Catalysed by fatty acid synthase, animal type: FASN; 3-hydroxyacyl-thioester dehydratase, animal type: HTD2.
12) trans-Oct-2-enoyl-[acp] <=> Octanoyl-[acp]. Octanoyl-[acp] + NADP+ <=> trans-Oct-2-enoyl-[acp] + NADPH + H+ (R04959, EC 2.3.1.85, 1.3.1.-). Catalysed by fatty acid synthase, animal type: FASN; mitochondrial enoyl-[acyl-carrier protein] reductase / trans-2-enoyl-CoA reductase: MECR.
13) Octanoyl-[acp] + Malonyl-[acyl-carrier protein] <=> 3-Oxodecanoyl-[acp]. Octanoyl-[acp] + Malonyl-[acyl-carrier protein] <=> 3-Oxodecanoyl-[acp] + CO2 + Acyl-carrier protein (R04960, EC 2.3.1.179, 2.3.1.85). Catalysed by fatty acid synthase, animal type: FASN; 3-oxoacyl-[acyl-carrier-protein] synthase II: OXSM.
14) 3-Oxodecanoyl-[acp] <=> (3R)-3-Hydroxydecanoyl-[acyl-carrier protein]. (3R)-3-Hydroxydecanoyl-[acyl-carrier protein] + NADP+ <=> 3-Oxodecanoyl-[acp] + NADPH (R04534, EC 2.3.1.85, 1.1.1.-). Catalysed by fatty acid synthase, animal type: FASN; carbonyl reductase 4 / 3-oxoacyl-[acyl-carrier protein] reductase beta subunit: CBR4.
15) (3R)-3-Hydroxydecanoyl-[acyl-carrier protein] <=> trans-Dec-2-enoyl-[acp]. (3R)-3-Hydroxydecanoyl-[acyl-carrier protein] <=> trans-Dec-2-enoyl-[acp] + H2O (R04535, EC 2.3.1.85, 4.2.1.-). Catalysed by fatty acid synthase, animal type: FASN; 3-hydroxyacyl-thioester dehydratase, animal type: HTD2.
16) trans-Dec-2-enoyl-[acp] <=> Decanoyl-[acp]. Decanoyl-[acp] + NADP+ <=> trans-Dec-2-enoyl-[acp] + NADPH + H+ (R04962, EC 2.3.1.85, 1.3.1.-). Catalysed by fatty acid synthase, animal type: FASN; mitochondrial enoyl-[acyl-carrier protein] reductase / trans-2-enoyl-CoA reductase: MECR.
17) Decanoyl-[acp] + Malonyl-[acyl-carrier protein] <=> 3-Oxododecanoyl-[acp]. Decanoyl-[acp] + Malonyl-[acyl-carrier protein] <=> 3-Oxododecanoyl-[acp] + CO2 + Acyl-carrier protein (R04963, EC 2.3.1.179, 2.3.1.85). Catalysed by fatty acid synthase, animal type: FASN; 3-oxoacyl-[acyl-carrier-protein] synthase II: OXSM.
18) 3-Oxododecanoyl-[acp] <=> (3R)-3-Hydroxydodecanoyl-[acyl-carrier protein]. (3R)-3-Hydroxydodecanoyl-[acyl-carrier protein] + NADP+ <=> 3-Oxododecanoyl-[acp] + NADPH + H+ (R04964, EC 2.3.1.85, 1.1.1.-). Catalysed by fatty acid synthase, animal type: FASN; carbonyl reductase 4 / 3-oxoacyl-[acyl-carrier protein] reductase beta subunit: CBR4.
19) (3R)-3-Hydroxydodecanoyl-[acyl-carrier protein] <=> trans-Dodec-2-enoyl-[acp]. (3R)-3-Hydroxydodecanoyl-[acyl-carrier protein] <=> trans-Dodec-2-enoyl-[acp] + H2O (R04965, EC 2.3.1.85, 4.2.1.-). Catalysed by fatty acid synthase, animal type: FASN; 3-hydroxyacyl-thioester dehydratase, animal type: HTD2.
20) trans-Dodec-2-enoyl-[acp] <=> Dodecanoyl-[acyl-carrier protein]. Dodecanoyl-[acyl-carrier protein] + NADP+ <=> trans-Dodec-2-enoyl-[acp] + NADPH + H+ (R04725, EC 2.3.1.85, 1.3.1.-). Catalysed by fatty acid synthase, animal type: FASN; mitochondrial enoyl-[acyl-carrier protein] reductase / trans-2-enoyl-CoA reductase: MECR.
21) Dodecanoyl-[acyl-carrier protein] + Malonyl-[acyl-carrier protein] <=> 3-Oxotetradecanoyl-[acp]. Dodecanoyl-[acyl-carrier protein] + Malonyl-[acyl-carrier protein] <=> 3-Oxotetradecanoyl-[acp] + CO2 + Acyl-carrier protein (R04726, EC 2.3.1.179, 2.3.1.85). Catalysed by fatty acid synthase, animal type: FASN; 3-oxoacyl-[acyl-carrier-protein] synthase II: OXSM.
22) 3-Oxotetradecanoyl-[acp] <=> (3R)-3-Hydroxytetradecanoyl-[acyl-carrier protein]. (3R)-3-Hydroxytetradecanoyl-[acyl-carrier protein] + NADP+ <=> 3-Oxotetradecanoyl-[acp] + NADPH + H+ (R04566, EC 2.3.1.85, 1.1.1.-). Catalysed by fatty acid synthase, animal type: FASN; carbonyl reductase 4 / 3-oxoacyl-[acyl-carrier protein] reductase beta subunit: CBR4.
23) (3R)-3-Hydroxytetradecanoyl-[acyl-carrier protein] <=> trans-Tetradec-2-enoyl-[acp]. (3R)-3-Hydroxytetradecanoyl-[acyl-carrier protein] <=> trans-Tetradec-2-enoyl-[acp] + H2O (R04568, EC 2.3.1.85, 4.2.1.-). Catalysed by fatty acid synthase, animal type: FASN; 3-hydroxyacyl-thioester dehydratase, animal type: HTD2.
24) trans-Tetradec-2-enoyl-[acp] <=> Tetradecanoyl-[acp]. Tetradecanoyl-[acp] + NADP+ <=> trans-Tetradec-2-enoyl-[acp] + NADPH + H+ (R04967, EC 2.3.1.85, 1.3.1.-). Catalysed by fatty acid synthase, animal type: FASN; mitochondrial enoyl-[acyl-carrier protein] reductase / trans-2-enoyl-CoA reductase: MECR.
25) Tetradecanoyl-[acp] + Malonyl-[acyl-carrier protein] <=> 3-Oxohexadecanoyl-[acp]. Tetradecanoyl-[acp] + Malonyl-[acyl-carrier protein] <=> 3-Oxohexadecanoyl-[acp] + CO2 + Acyl-carrier protein (R04968, EC 2.3.1.179, 2.3.1.85). Catalysed by fatty acid synthase, animal type: FASN; 3-oxoacyl-[acyl-carrier-protein] synthase II: OXSM.
26) 3-Oxohexadecanoyl-[acp] <=> (3R)-3-Hydroxypalmitoyl-[acyl-carrier protein]. (3R)-3-Hydroxypalmitoyl-[acyl-carrier protein] + NADP+ <=> 3-Oxohexadecanoyl-[acp] + NADPH + H+ (R04543, EC 2.3.1.85, 1.1.1.-). Catalysed by fatty acid synthase, animal type: FASN; carbonyl reductase 4 / 3-oxoacyl-[acyl-carrier protein] reductase beta subunit: CBR4.
27) (3R)-3-Hydroxypalmitoyl-[acyl-carrier protein] <=> trans-Hexadec-2-enoyl-[acp]. (3R)-3-Hydroxypalmitoyl-[acyl-carrier protein] <=> trans-Hexadec-2-enoyl-[acp] + H2O (R04544, EC 2.3.1.85, 4.2.1.-). Catalysed by fatty acid synthase, animal type: FASN; 3-hydroxyacyl-thioester dehydratase, animal type: HTD2.
28) trans-Hexadec-2-enoyl-[acp] <=> Hexadecanoyl-[acp]. Hexadecanoyl-[acp] + NADP+ <=> trans-Hexadec-2-enoyl-[acp] + NADPH + H+ (R04970, EC 2.3.1.85, 1.3.1.-). Catalysed by fatty acid synthase, animal type: FASN; mitochondrial enoyl-[acyl-carrier protein] reductase / trans-2-enoyl-CoA reductase: MECR.

Reaction sequence 2:
1) Palmitoyl-CoA <=> trans-Hexadec-2-enoyl-CoA. Palmitoyl-CoA + FAD <=> trans-Hexadec-2-enoyl-CoA + FADH2 (R01279, EC 1.3.3.6, 1.3.8.7, 1.3.8.8). Catalysed by acyl-CoA oxidase: ACOX3 (107203234), ACOX1 (107212501); acyl-CoA dehydrogenase: 107199257, ACADM (107208384); long-chain-acyl-CoA dehydrogenase: ACADL (107207764).
2) trans-Hexadec-2-enoyl-CoA <=> (S)-3-Hydroxyhexadecanoyl-CoA. (S)-3-Hydroxyhexadecanoyl-CoA <=> trans-Hexadec-2-enoyl-CoA + H2O (R04738, EC 4.2.1.17). Catalysed by enoyl-CoA hydratase: ECHS1 (107206554); enoyl-CoA hydratase / 3-hydroxyacyl-CoA dehydrogenase / 3,2-trans-enoyl-CoA isomerase: EHHADH (107208675); enoyl-CoA hydratase / long-chain 3-hydroxyacyl-CoA dehydrogenase: HADHA (107198787).
3) (S)-3-Hydroxyhexadecanoyl-CoA <=> 3-Oxopalmitoyl-CoA. (S)-3-Hydroxyhexadecanoyl-CoA + NAD+ <=> 3-Oxopalmitoyl-CoA + NADH + H+ (R04737, EC 1.1.1.211, 1.1.1.35). Catalysed by 3-hydroxyacyl-CoA dehydrogenase: HADH (107203268); enoyl-CoA hydratase / 3-hydroxyacyl-CoA dehydrogenase / 3,2-trans-enoyl-CoA isomerase: EHHADH; enoyl-CoA hydratase / long-chain 3-hydroxyacyl-CoA dehydrogenase: HADHA.
4) 3-Oxopalmitoyl-CoA <=> Tetradecanoyl-CoA + Acetyl-CoA. Tetradecanoyl-CoA + Acetyl-CoA <=> CoA + 3-Oxopalmitoyl-CoA (R03991, EC 2.3.1.16). Catalysed by acetyl-CoA acyltransferase 2: ACAA2 (107198381); acetyl-CoA acyltransferase: HADHB (107198788); acetyl-CoA acyltransferase 1: ACAA1 (107200236).
5) Tetradecanoyl-CoA <=> trans-Tetradec-2-enoyl-CoA. Tetradecanoyl-CoA + FAD <=> trans-Tetradec-2-enoyl-CoA + FADH2 (R03990, EC 1.3.3.6, 1.3.8.7, 1.3.8.8). Catalysed by acyl-CoA oxidase: ACOX3, ACOX1; acyl-CoA dehydrogenase: 107199257, ACADM; long-chain-acyl-CoA dehydrogenase: ACADL.
6) trans-Tetradec-2-enoyl-CoA <=> (S)-3-Hydroxytetradecanoyl-CoA. (S)-3-Hydroxytetradecanoyl-CoA <=> trans-Tetradec-2-enoyl-CoA + H2O (R04740, EC 4.2.1.17). Catalysed by enoyl-CoA hydratase: ECHS1; enoyl-CoA hydratase / 3-hydroxyacyl-CoA dehydrogenase / 3,2-trans-enoyl-CoA isomerase: EHHADH; enoyl-CoA hydratase / long-chain 3-hydroxyacyl-CoA dehydrogenase: HADHA.
7) (S)-3-Hydroxytetradecanoyl-CoA <=> 3-Oxotetradecanoyl-CoA. (S)-3-Hydroxytetradecanoyl-CoA + NAD+ <=> 3-Oxotetradecanoyl-CoA + NADH (R04739, EC 1.1.1.211, 1.1.1.35). Catalysed by 3-hydroxyacyl-CoA dehydrogenase: HADH; enoyl-CoA hydratase / 3-hydroxyacyl-CoA dehydrogenase / 3,2-trans-enoyl-CoA isomerase: EHHADH; enoyl-CoA hydratase / long-chain 3-hydroxyacyl-CoA dehydrogenase: HADHA.
8) 3-Oxotetradecanoyl-CoA <=> Lauroyl-CoA + Acetyl-CoA. Lauroyl-CoA + Acetyl-CoA <=> CoA + 3-Oxotetradecanoyl-CoA (R03858, EC 2.3.1.16). Catalysed by acetyl-CoA acyltransferase 2: ACAA2; acetyl-CoA acyltransferase: HADHB; acetyl-CoA acyltransferase 1: ACAA1.
9) Lauroyl-CoA <=> 2-trans-Dodecenoyl-CoA. Lauroyl-CoA + FAD <=> 2-trans-Dodecenoyl-CoA + FADH2 (R03857, EC 1.3.3.6, 1.3.8.7, 1.3.8.8). Catalysed by acyl-CoA oxidase: ACOX3, ACOX1; acyl-CoA dehydrogenase: 107199257, ACADM; long-chain-acyl-CoA dehydrogenase: ACADL.
10) 2-trans-Dodecenoyl-CoA <=> (S)-3-Hydroxydodecanoyl-CoA. (S)-3-Hydroxydodecanoyl-CoA <=> 2-trans-Dodecenoyl-CoA + H2O (R04170, EC 4.2.1.17). Catalysed by enoyl-CoA hydratase: ECHS1; enoyl-CoA hydratase / 3-hydroxyacyl-CoA dehydrogenase / 3,2-trans-enoyl-CoA isomerase: EHHADH; enoyl-CoA hydratase / long-chain 3-hydroxyacyl-CoA dehydrogenase: HADHA.
11) (S)-3-Hydroxydodecanoyl-CoA <=> 3-Oxododecanoyl-CoA. (S)-3-Hydroxydodecanoyl-CoA + NAD+ <=> 3-Oxododecanoyl-CoA + NADH + H+ (R04741, EC 1.1.1.211, 1.1.1.35). Catalysed by 3-hydroxyacyl-CoA dehydrogenase: HADH; enoyl-CoA hydratase / 3-hydroxyacyl-CoA dehydrogenase / 3,2-trans-enoyl-CoA isomerase: EHHADH; enoyl-CoA hydratase / long-chain 3-hydroxyacyl-CoA dehydrogenase: HADHA.
12) 3-Oxododecanoyl-CoA <=> Decanoyl-CoA + Acetyl-CoA. Decanoyl-CoA + Acetyl-CoA <=> CoA + 3-Oxododecanoyl-CoA (R04742, EC 2.3.1.16). Catalysed by acetyl-CoA acyltransferase 2: ACAA2; acetyl-CoA acyltransferase: HADHB; acetyl-CoA acyltransferase 1: ACAA1.
13) Decanoyl-CoA <=> trans-Dec-2-enoyl-CoA. Decanoyl-CoA + FAD <=> trans-Dec-2-enoyl-CoA + FADH2 (R04754, EC 1.3.3.6, 1.3.8.7, 1.3.8.8). Catalysed by acyl-CoA oxidase: ACOX3, ACOX1; acyl-CoA dehydrogenase: 107199257, ACADM; long-chain-acyl-CoA dehydrogenase: ACADL.
14) trans-Dec-2-enoyl-CoA <=> (S)-Hydroxydecanoyl-CoA. (S)-Hydroxydecanoyl-CoA <=> trans-Dec-2-enoyl-CoA + H2O (R04744, EC 4.2.1.17). Catalysed by enoyl-CoA hydratase: ECHS1; enoyl-CoA hydratase / 3-hydroxyacyl-CoA dehydrogenase / 3,2-trans-enoyl-CoA isomerase: EHHADH; enoyl-CoA hydratase / long-chain 3-hydroxyacyl-CoA dehydrogenase: HADHA.
15) (S)-Hydroxydecanoyl-CoA <=> 3-Oxodecanoyl-CoA. (S)-Hydroxydecanoyl-CoA + NAD+ <=> 3-Oxodecanoyl-CoA + NADH + H+ (R04743, EC 1.1.1.211, 1.1.1.35). Catalysed by 3-hydroxyacyl-CoA dehydrogenase: HADH; enoyl-CoA hydratase / 3-hydroxyacyl-CoA dehydrogenase / 3,2-trans-enoyl-CoA isomerase: EHHADH; enoyl-CoA hydratase / long-chain 3-hydroxyacyl-CoA dehydrogenase: HADHA.
16) 3-Oxodecanoyl-CoA <=> Octanoyl-CoA + Acetyl-CoA. Octanoyl-CoA + Acetyl-CoA <=> CoA + 3-Oxodecanoyl-CoA (R03778, EC 2.3.1.16). Catalysed by acetyl-CoA acyltransferase 2: ACAA2; acetyl-CoA acyltransferase: HADHB; acetyl-CoA acyltransferase 1: ACAA1.
17) Octanoyl-CoA <=> trans-Oct-2-enoyl-CoA. Octanoyl-CoA + FAD <=> trans-Oct-2-enoyl-CoA + FADH2 (R03777, EC 1.3.3.6, 1.3.8.7, 1.3.8.8). Catalysed by acyl-CoA oxidase: ACOX3, ACOX1; acyl-CoA dehydrogenase: 107199257, ACADM; long-chain-acyl-CoA dehydrogenase: ACADL.
18) trans-Oct-2-enoyl-CoA <=> (S)-3-Hydroxyoctanoyl-CoA. (S)-3-Hydroxyoctanoyl-CoA <=> trans-Oct-2-enoyl-CoA + H2O (R04746, EC 4.2.1.17). Catalysed by enoyl-CoA hydratase: ECHS1; enoyl-CoA hydratase / 3-hydroxyacyl-CoA dehydrogenase / 3,2-trans-enoyl-CoA isomerase: EHHADH; enoyl-CoA hydratase / long-chain 3-hydroxyacyl-CoA dehydrogenase: HADHA.
19) (S)-3-Hydroxyoctanoyl-CoA <=> 3-Oxooctanoyl-CoA. (S)-3-Hydroxyoctanoyl-CoA + NAD+ <=> 3-Oxooctanoyl-CoA + NADH + H+ (R04745, EC 1.1.1.211, 1.1.1.35). Catalysed by 3-hydroxyacyl-CoA dehydrogenase: HADH; enoyl-CoA hydratase / 3-hydroxyacyl-CoA dehydrogenase / 3,2-trans-enoyl-CoA isomerase: EHHADH; enoyl-CoA hydratase / long-chain 3-hydroxyacyl-CoA dehydrogenase: HADHA.
20) 3-Oxooctanoyl-CoA <=> Hexanoyl-CoA + Acetyl-CoA. Hexanoyl-CoA + Acetyl-CoA <=> CoA + 3-Oxooctanoyl-CoA (R04747, EC 2.3.1.16). Catalysed by acetyl-CoA acyltransferase 2: ACAA2; acetyl-CoA acyltransferase: HADHB; acetyl-CoA acyltransferase 1: ACAA1.
21) Hexanoyl-CoA <=> trans-Hex-2-enoyl-CoA. Hexanoyl-CoA + FAD <=> trans-Hex-2-enoyl-CoA + FADH2 (R04751, EC 1.3.3.6, 1.3.8.1, 1.3.8.5, 1.3.8.7, 1.3.8.8). Catalysed by acyl-CoA oxidase: ACOX3, ACOX1; butyryl-CoA dehydrogenase: ACADS (107211533); acyl-CoA dehydrogenase: 107199257, ACADM; long-chain-acyl-CoA dehydrogenase: ACADL; short-chain 2-methylacyl-CoA dehydrogenase: ACADSB (107206820).
22) trans-Hex-2-enoyl-CoA <=> (S)-Hydroxyhexanoyl-CoA. (S)-Hydroxyhexanoyl-CoA <=> trans-Hex-2-enoyl-CoA + H2O (R04749, EC 4.2.1.17). Catalysed by enoyl-CoA hydratase: ECHS1; enoyl-CoA hydratase / 3-hydroxyacyl-CoA dehydrogenase / 3,2-trans-enoyl-CoA isomerase: EHHADH; enoyl-CoA hydratase / long-chain 3-hydroxyacyl-CoA dehydrogenase: HADHA.
23) (S)-Hydroxyhexanoyl-CoA <=> 3-Oxohexanoyl-CoA. (S)-Hydroxyhexanoyl-CoA + NAD+ <=> 3-Oxohexanoyl-CoA + NADH + H+ (R04748, EC 1.1.1.211, 1.1.1.35). Catalysed by 3-hydroxyacyl-CoA dehydrogenase: HADH; enoyl-CoA hydratase / 3-hydroxyacyl-CoA dehydrogenase / 3,2-trans-enoyl-CoA isomerase: EHHADH; enoyl-CoA hydratase / long-chain 3-hydroxyacyl-CoA dehydrogenase: HADHA.
24) 3-Oxohexanoyl-CoA <=> Butanoyl-CoA + Acetyl-CoA. Acetyl-CoA + Butanoyl-CoA <=> CoA + 3-Oxohexanoyl-CoA (R01177, EC 2.3.1.16, 2.3.1.9). Catalysed by acetyl-CoA C-acetyltransferase: ACAT1 (107201710), ACAT2 (107201943); acetyl-CoA acyltransferase 2: ACAA2; acetyl-CoA acyltransferase: HADHB; acetyl-CoA acyltransferase 1: ACAA1.
25) Butanoyl-CoA <=> Crotonoyl-CoA. Butanoyl-CoA + FAD <=> FADH2 + Crotonoyl-CoA (R01175, EC 1.3.3.6, 1.3.8.1, 1.3.8.7). Catalysed by acyl-CoA oxidase: ACOX3, ACOX1; butyryl-CoA dehydrogenase: ACADS; acyl-CoA dehydrogenase: 107199257, ACADM; short-chain 2-methylacyl-CoA dehydrogenase: ACADSB.
26) Crotonoyl-CoA <=> (S)-3-Hydroxybutanoyl-CoA. (S)-3-Hydroxybutanoyl-CoA <=> Crotonoyl-CoA + H2O (R03026, EC 4.2.1.17). Catalysed by enoyl-CoA hydratase: ECHS1; enoyl-CoA hydratase / 3-hydroxyacyl-CoA dehydrogenase / 3,2-trans-enoyl-CoA isomerase: EHHADH; enoyl-CoA hydratase / long-chain 3-hydroxyacyl-CoA dehydrogenase: HADHA.
27) (S)-3-Hydroxybutanoyl-CoA <=> Acetoacetyl-CoA. (S)-3-Hydroxybutanoyl-CoA + NAD+ <=> Acetoacetyl-CoA + NADH + H+ (R01975, EC 1.1.1.35). Catalysed by 3-hydroxyacyl-CoA dehydrogenase: HADH; enoyl-CoA hydratase / 3-hydroxyacyl-CoA dehydrogenase / 3,2-trans-enoyl-CoA isomerase: EHHADH.
28) Acetoacetyl-CoA <=> Acetyl-CoA. 2 Acetyl-CoA <=> CoA + Acetoacetyl-CoA (R00238, EC 2.3.1.16, 2.3.1.9). Catalysed by acetyl-CoA C-acetyltransferase: ACAT1, ACAT2; acetyl-CoA acyltransferase 2: ACAA2; acetyl-CoA acyltransferase: HADHB; acetyl-CoA acyltransferase 1: ACAA1.

Reaction sequence 3:
1) Acyl-CoA + Acetyl-CoA => 3-Oxoacyl-CoA. Acyl-CoA + Acetyl-CoA <=> CoA + 3-Oxoacyl-CoA (R00391, EC 2.3.1.16). Catalysed by acetyl-CoA acyltransferase 2: ACAA2; acetyl-CoA acyltransferase: HADHB.
2) 3-Oxoacyl-CoA => (3S)-3-Hydroxyacyl-CoA. (3S)-3-Hydroxyacyl-CoA + NAD+ <=> 3-Oxoacyl-CoA + NADH + H+ (R01778, EC 1.1.1.211, 1.1.1.35). Catalysed by 3-hydroxyacyl-CoA dehydrogenase: HADH; enoyl-CoA hydratase / long-chain 3-hydroxyacyl-CoA dehydrogenase: HADHA.
3) (3S)-3-Hydroxyacyl-CoA => trans-2,3-Dehydroacyl-CoA. (3S)-3-Hydroxyacyl-CoA <=> trans-2,3-Dehydroacyl-CoA + H2O (R02685, EC 4.2.1.17). Catalysed by enoyl-CoA hydratase: ECHS1; enoyl-CoA hydratase / long-chain 3-hydroxyacyl-CoA dehydrogenase: HADHA.
4) trans-2,3-Dehydroacyl-CoA => Acyl-CoA. Acyl-CoA + NADP+ <=> trans-2,3-Dehydroacyl-CoA + NADPH + H+ (R07162, EC 1.3.1.38). Catalysed by mitochondrial enoyl-[acyl-carrier protein] reductase / trans-2-enoyl-CoA reductase: MECR.
5) From the substrate of step 1: Butanoyl-CoA + Acetyl-CoA <=> 3-Oxohexanoyl-CoA. Reaction R01177 (ACAT1, ACAT2, ACAA2, HADHB, ACAA1), as in step 24 of reaction sequence 2.
6) 3-Oxohexanoyl-CoA <=> (S)-Hydroxyhexanoyl-CoA. Reaction R04748 (HADH, EHHADH, HADHA), as in step 23 of reaction sequence 2.
7) (S)-Hydroxyhexanoyl-CoA <=> trans-Hex-2-enoyl-CoA. Reaction R04749 (ECHS1, EHHADH, HADHA), as in step 22 of reaction sequence 2.
8) trans-Hex-2-enoyl-CoA <=> Hexanoyl-CoA. trans-Hex-2-enoyl-CoA + NADPH + H+ <=> Hexanoyl-CoA + NADP+ (R06985, EC 1.3.1.38). Catalysed by mitochondrial enoyl-[acyl-carrier protein] reductase / trans-2-enoyl-CoA reductase: MECR.
9) Hexanoyl-CoA + Acetyl-CoA <=> 3-Oxooctanoyl-CoA. Reaction R04747 (ACAA2, HADHB, ACAA1), as in step 20 of reaction sequence 2.
10) 3-Oxooctanoyl-CoA <=> (S)-3-Hydroxyoctanoyl-CoA. Reaction R04745 (HADH, EHHADH, HADHA), as in step 19 of reaction sequence 2.
11) (S)-3-Hydroxyoctanoyl-CoA <=> trans-Oct-2-enoyl-CoA. Reaction R04746 (ECHS1, EHHADH, HADHA), as in step 18 of reaction sequence 2.
12) trans-Oct-2-enoyl-CoA <=> Octanoyl-CoA. Octanoyl-CoA + NADP+ <=> trans-Oct-2-enoyl-CoA + NADPH + H+ (R03776, EC 1.3.1.38). Catalysed by mitochondrial enoyl-[acyl-carrier protein] reductase / trans-2-enoyl-CoA reductase: MECR.
13) Octanoyl-CoA + Acetyl-CoA <=> 3-Oxodecanoyl-CoA. Reaction R03778 (ACAA2, HADHB, ACAA1), as in step 16 of reaction sequence 2.
14) 3-Oxodecanoyl-CoA <=> (S)-Hydroxydecanoyl-CoA. Reaction R04743 (HADH, EHHADH, HADHA), as in step 15 of reaction sequence 2.
15) (S)-Hydroxydecanoyl-CoA <=> trans-Dec-2-enoyl-CoA. Reaction R04744 (ECHS1, EHHADH, HADHA), as in step 14 of reaction sequence 2.
16) trans-Dec-2-enoyl-CoA <=> Decanoyl-CoA. Decanoyl-CoA + NADP+ <=> trans-Dec-2-enoyl-CoA + NADPH + H+ (R04753, EC 1.3.1.38). Catalysed by mitochondrial enoyl-[acyl-carrier protein] reductase / trans-2-enoyl-CoA reductase: MECR.
17) Decanoyl-CoA + Acetyl-CoA <=> 3-Oxododecanoyl-CoA. Reaction R04742 (ACAA2, HADHB, ACAA1), as in step 12 of reaction sequence 2.
18) 3-Oxododecanoyl-CoA <=> (S)-3-Hydroxydodecanoyl-CoA. Reaction R04741 (HADH, EHHADH, HADHA), as in step 11 of reaction sequence 2.
19) (S)-3-Hydroxydodecanoyl-CoA <=> 2-trans-Dodecenoyl-CoA. Reaction R04170 (ECHS1, EHHADH, HADHA), as in step 10 of reaction sequence 2.
20) 2-trans-Dodecenoyl-CoA <=> Lauroyl-CoA. Lauroyl-CoA + NADP+ <=> 2-trans-Dodecenoyl-CoA + NADPH + H+ (R03856, EC 1.3.1.38). Catalysed by mitochondrial enoyl-[acyl-carrier protein] reductase / trans-2-enoyl-CoA reductase: MECR.
21) Lauroyl-CoA + Acetyl-CoA <=> 3-Oxotetradecanoyl-CoA. Reaction R03858 (ACAA2, HADHB, ACAA1), as in step 8 of reaction sequence 2.
22) 3-Oxotetradecanoyl-CoA <=> (S)-3-Hydroxytetradecanoyl-CoA. Reaction R04739 (HADH, EHHADH, HADHA), as in step 7 of reaction sequence 2.
23) (S)-3-Hydroxytetradecanoyl-CoA <=> trans-Tetradec-2-enoyl-CoA. Reaction R04740 (ECHS1, EHHADH, HADHA), as in step 6 of reaction sequence 2.
24) trans-Tetradec-2-enoyl-CoA <=> Tetradecanoyl-CoA. Tetradecanoyl-CoA + NADP+ <=> trans-Tetradec-2-enoyl-CoA + NADPH + H+ (R03989, EC 1.3.1.38). Catalysed by mitochondrial enoyl-[acyl-carrier protein] reductase / trans-2-enoyl-CoA reductase: MECR.
25) Tetradecanoyl-CoA + Acetyl-CoA <=> 3-Oxopalmitoyl-CoA. Reaction R03991 (ACAA2, HADHB, ACAA1), as in step 4 of reaction sequence 2.
26) 3-Oxopalmitoyl-CoA <=> (S)-3-Hydroxyhexadecanoyl-CoA. Reaction R04737 (HADH, EHHADH, HADHA), as in step 3 of reaction sequence 2.
27) (S)-3-Hydroxyhexadecanoyl-CoA <=> trans-Hexadec-2-enoyl-CoA. Reaction R04738 (ECHS1, EHHADH, HADHA), as in step 2 of reaction sequence 2.
28) trans-Hexadec-2-enoyl-CoA <=> Palmitoyl-CoA. Palmitoyl-CoA + NADP+ <=> trans-Hexadec-2-enoyl-CoA + NADPH + H+ (R01278, EC 1.3.1.38). Catalysed by mitochondrial enoyl-[acyl-carrier protein] reductase / trans-2-enoyl-CoA reductase: MECR.

Reaction sequence 4:
1) Dolichyl phosphate <=> N-Acetyl-D-glucosaminyldiphosphodolichol. UDP-N-acetyl-alpha-D-glucosamine + Dolichyl phosphate <=> UMP + N-Acetyl-D-glucosaminyldiphosphodolichol (R05969, EC 2.7.8.15). Catalysed by UDP-N-acetylglucosamine--dolichyl-phosphate N-acetylglucosaminephosphotransferase: DPAGT1 (107214334).
2) N-Acetyl-D-glucosaminyldiphosphodolichol <=> N,N'-Chitobiosyldiphosphodolichol. UDP-N-acetyl-D-glucosamine + N-Acetyl-D-glucosaminyldiphosphodolichol <=> UDP + N,N'-Chitobiosyldiphosphodolichol (R05970, EC 2.4.1.141). Catalysed by beta-1,4-N-acetylglucosaminyltransferase: 107203702; beta-1,4-N-acetylglucosaminyltransferase: ALG14 (107208139).
3) N,N'-Chitobiosyldiphosphodolichol <=> (GlcNAc)2 (Man)1 (PP-Dol)1. GDP-D-mannose + N,N'-Chitobiosyldiphosphodolichol <=> GDP + G00003 (R05972, EC 2.4.1.142). Catalysed by beta-1,4-mannosyltransferase: ALG1 (107211330).
4) (GlcNAc)2 (Man)1 (PP-Dol)1 <=> (GlcNAc)2 (Man)2 (PP-Dol)1. GDP-D-mannose + G00003 <=> GDP + G00004 (R05973, EC 2.4.1.132). Catalysed by alpha-1,3/alpha-1,6-mannosyltransferase: ALG2 (107200761).
5) (GlcNAc)2 (Man)2 (PP-Dol)1 <=> (GlcNAc)2 (Man)3 (PP-Dol)1. GDP-D-mannose + G00004 <=> GDP + G00005 (R06238, EC 2.4.1.257). Catalysed by alpha-1,3/alpha-1,6-mannosyltransferase: ALG2.
6) (GlcNAc)2 (Man)3 (PP-Dol)1 <=> (GlcNAc)2 (Man)4 (PP-Dol)1. G00005 + GDP-D-mannose <=> G10526 + GDP (R06127, EC 2.4.1.131). Catalysed by alpha-1,2-mannosyltransferase: ALG11 (107208055).
7) (GlcNAc)2 (Man)4 (PP-Dol)1 <=> (GlcNAc)2 (Man)5 (PP-Dol)1. G10526 + GDP-D-mannose <=> G00006 + GDP (R06128, EC 2.4.1.131). Catalysed by alpha-1,2-mannosyltransferase: ALG11.
8) (GlcNAc)2 (Man)5 (PP-Dol)1 <=> (GlcNAc)2 (Man)6 (PP-Dol)1. Dolichyl phosphate D-mannose + G00006 <=> Dolichyl phosphate + G10595 (R06258, EC 2.4.1.258). Catalysed by alpha-1,3-mannosyltransferase: ALG3 (107208518).
9) (GlcNAc)2 (Man)6 (PP-Dol)1 <=> (GlcNAc)2 (Man)7 (PP-Dol)1. Dolichyl phosphate D-mannose + G10595 <=> Dolichyl phosphate + G10596 (R06259, EC 2.4.1.259). Catalysed by alpha-1,2-mannosyltransferase: ALG9 (107214310).
10) (GlcNAc)2 (Man)7 (PP-Dol)1 <=> (GlcNAc)2 (Man)8 (PP-Dol)1. Dolichyl phosphate D-mannose + G10596 <=> Dolichyl phosphate + G10597 (R06260, EC 2.4.1.260). Catalysed by alpha-1,6-mannosyltransferase: ALG12 (107204336).
11) (GlcNAc)2 (Man)8 (PP-Dol)1 <=> (GlcNAc)2 (Man)9 (PP-Dol)1. Dolichyl phosphate D-mannose + G10597 <=> Dolichyl phosphate + G00007 (R06261, EC 2.4.1.261). Catalysed by alpha-1,2-mannosyltransferase: ALG9.
12) From the substrate of step 1: Dolichyl phosphate <=> Dolichyl beta-D-glucosyl phosphate. UDP-glucose + Dolichyl phosphate <=> UDP + Dolichyl beta-D-glucosyl phosphate (R01005, EC 2.4.1.117). Catalysed by dolichyl-phosphate beta-glucosyltransferase: ALG5 (107203080).
13) Dolichyl beta-D-glucosyl phosphate + (GlcNAc)2 (Man)9 (PP-Dol)1 <=> (Glc)1 (GlcNAc)2 (Man)9 (PP-Dol)1. Dolichyl D-glucosyl phosphate + G00007 <=> Dolichyl phosphate + G10598 (R06262, EC 2.4.1.267). Catalysed by alpha-1,3-glucosyltransferase: ALG6 (107208268).
14) (Glc)1 (GlcNAc)2 (Man)9 (PP-Dol)1 <=> (Glc)2 (GlcNAc)2 (Man)9 (PP-Dol)1. Dolichyl D-glucosyl phosphate + G10598 <=> Dolichyl phosphate + G10599 (R06263, EC 2.4.1.265). Catalysed by alpha-1,3-glucosyltransferase: ALG8 (107208102).
15) (Glc)2 (GlcNAc)2 (Man)9 (PP-Dol)1 <=> (Glc)3 (GlcNAc)2 (Man)9 (PP-Dol)1. Dolichyl D-glucosyl phosphate + G10599 <=> Dolichyl phosphate + G00008 (R06264, EC 2.4.1.256). Catalysed by alpha-1,2-glucosyltransferase: ALG10 (107204775).

Reaction sequence 5:
1) beta-D-Glucose 6-phosphate <=> D-Glucono-1,5-lactone 6-phosphate. beta-D-Glucose 6-phosphate + NADP+ <=> D-Glucono-1,5-lactone 6-phosphate + NADPH + H+ (R02736, EC 1.1.1.363, 1.1.1.49). Catalysed by glucose-6-phosphate 1-dehydrogenase: G6PD (107198882); hexose-6-phosphate dehydrogenase: H6PD (107213774). Alternatively: beta-D-Glucose 6-phosphate + NAD+ <=> D-Glucono-1,5-lactone 6-phosphate + NADH + H+ (R10907, EC 1.1.1.363). Catalysed by glucose-6-phosphate 1-dehydrogenase: G6PD.
2) D-Glucono-1,5-lactone 6-phosphate <=> 6-Phospho-D-gluconate. D-Glucono-1,5-lactone 6-phosphate + H2O <=> 6-Phospho-D-gluconate (R02035, EC 3.1.1.31). Catalysed by 6-phosphogluconolactonase: 107199131; hexose-6-phosphate dehydrogenase: H6PD.
3) 6-Phospho-D-gluconate <=> D-Ribulose 5-phosphate. 6-Phospho-D-gluconate + NADP+ <=> D-Ribulose 5-phosphate + CO2 + NADPH + H+ (R01528, EC 1.1.1.44). Catalysed by 6-phosphogluconate dehydrogenase: PGD (107213662). Alternatively: 6-Phospho-D-gluconate + NAD+ <=> D-Ribulose 5-phosphate + CO2 + NADH + H+ (R10221, EC 1.1.1.343). Catalysed by 6-phosphogluconate dehydrogenase: PGD.
4) D-Ribulose 5-phosphate <=> D-Xylulose 5-phosphate (R01529, EC 5.1.3.1). Catalysed by ribulose-phosphate 3-epimerase: RPE (107207424).
5) From the product of step 3: D-Ribulose 5-phosphate <=> D-Ribose 5-phosphate. D-Ribose 5-phosphate <=> D-Ribulose 5-phosphate (R01056, EC 5.3.1.6). Catalysed by ribose 5-phosphate isomerase A: RPIA (107203368).
6) D-Ribose 5-phosphate + D-Xylulose 5-phosphate <=> Sedoheptulose 7-phosphate + D-Glyceraldehyde 3-phosphate. Sedoheptulose 7-phosphate + D-Glyceraldehyde 3-phosphate <=> D-Ribose 5-phosphate + D-Xylulose 5-phosphate (R01641, EC 2.2.1.1). Catalysed by transketolase: TKT (107210278).
7) Sedoheptulose 7-phosphate + D-Glyceraldehyde 3-phosphate <=> D-Erythrose 4-phosphate + D-Fructose 6-phosphate (R08575, EC 2.2.1.2). Catalysed by transaldolase: TALDO1 (107205578).

Name of this pathway: Metabolic pathways - Parus major (Great Tit)
KEGG pathway pmaj01100
Class: Pathway map
